KBase model GCF_000092565.1: Citrate cycle (TCA cycle)
Organism: Leptospira interrogans serovar Lai str. 56601
11 reactions and 11 genes.
The model file names no subsystems; reactions are grouped by the subsystem or pathway that their identifiers have in BiGG, VMH, KEGG or MetaCyc, so a group may be only a fragment of its pathway.

1. (S)-malate:NAD+ oxidoreductase (rxn00248_c0), EC 1.1.1.299, 1.1.1.37
   NAD + L-Malate <=> NADH + Oxaloacetate + H+  (cytosol)
   Genes: LA_2139
   KEGG R00342

2. acetyl-CoA:oxaloacetate C-acetyltransferase (thioester-hydrolysing) (rxn00256_c0), EC 2.3.3.1, 2.3.3.16, 2.3.3.3
   H2O + Acetyl-CoA + Oxaloacetate => CoA + H+ + Citrate  (cytosol)
   Genes: LA_0671 and LA_0790
   KEGG R00351

3. citrate hydro-lyase (cis-aconitate-forming) (rxn00974_c0), EC 4.2.1.3, 4.2.1.4
   Citrate <=> H2O + cis-Aconitate  (cytosol)
   Genes: LB_327
   KEGG R01325

4. isocitrate hydro-lyase (cis-aconitate-forming) (rxn01388_c0), EC 4.2.1.3
   Isocitrate <=> H2O + cis-Aconitate  (cytosol)
   Genes: LB_327
   KEGG R01900

5. Succinate:CoA ligase (ADP-forming) (rxn00285_c0), EC 6.2.1.5
   ATP + CoA + Succinate <=> ADP + Phosphate + Succinyl-CoA  (cytosol)
   Genes: LA_1102 and LA_1101
   KEGG R00405

6. succinyl-CoA:enzyme N6-(dihydrolipoyl)lysine S-succinyltransferase (rxn01872_c0), EC 2.3.1.61
   Succinyl-CoA + Dihydrolipoamide <=> CoA + S-Succinyldihydrolipoamide  (cytosol)
   Genes: LA_1222
   KEGG R02570

7. 3-Carboxy-1-hydroxypropyl-ThPP:lipoamde (rxn02376_c0), EC 1.2.4.2
   Lipoamide + 3-Carboxy-1-hydroxypropyl-ThPP <=> TPP + S-Succinyldihydrolipoamide  (cytosol)
   Genes: LA_1224
   KEGG R03316

8. 2-Oxoglutarate:Thiamin diphosphate 2-oxidoreductase(decarboxylating (rxn00441_c0), EC 1.2.4.2
   2-Oxoglutarate + TPP + H+ => CO2 + 3-Carboxy-1-hydroxypropyl-ThPP  (cytosol)
   Genes: LA_1224
   KEGG R00621

9. (S)-malate hydro-lyase (fumarate-forming) (rxn00799_c0), EC 4.2.1.2
   L-Malate <=> H2O + Fumarate  (cytosol)
   Genes: LA_0185
   KEGG R01082

10. Isocitrate:NADP+ oxidoreductase (decarboxylating) (rxn01387_c0), EC 1.1.1.42
   NADP + Isocitrate <=> NADPH + H+ + Oxalosuccinate  (cytosol)
   Genes: LA_4067 and LA_4171
   KEGG R01899

11. oxalosuccinate carboxy-lyase (2-oxoglutarate-forming) (rxn00199_c0), EC 1.1.1.42, 4.1.1.-
   H+ + Oxalosuccinate => CO2 + 2-Oxoglutarate  (cytosol)
   Genes: LA_4067 and LA_4171
   KEGG R00268

Genes: LA_4067, LA_4171, LA_1224, LA_1222, LA_2139, LA_1102, LA_1101, LA_0185, LB_327, LA_0671, LA_0790